A KEGG organism pathway
Organism: Solitalea lacus (Prokaryotes > Bacteria > Bacteroidota > Solitalea)
Genes are placed on KEGG's reference pathway by orthology. The organism may not use every step.

[Reaction sequence 1 (genes listed for only part of it)]
(1) Nitrate => Nitrite. Reaction R00798. No gene is listed for this step.
(2) Nitrite => Nitric oxide. Nitric oxide + H2O + Ferricytochrome c <=> Nitrite + Ferrocytochrome c + H+ (R00783, EC 1.7.2.1). Catalysed by nitrite reductase (NO-forming): nirK (L2B55_04935). Alternatively: Nitric oxide + H2O + Oxidized azurin <=> Nitrite + Reduced azurin + H+ (R00785, EC 1.7.2.1). Catalysed by nitrite reductase (NO-forming): nirK.
(3) Nitric oxide => Nitrous oxide. 2 Nitric oxide + 2 Ferrocytochrome c + 2 H+ <=> Nitrous oxide + 2 Ferricytochrome c + H2O (R00294, EC 1.7.2.5). Catalysed by nitric oxide reductase subunit B: L2B55_15170.
(4) Nitrous oxide => Nitrogen. Nitrogen + 2 Ferricytochrome c + H2O <=> Nitrous oxide + 2 Ferrocytochrome c + 2 H+ (R02804, EC 1.7.2.4). Catalysed by nitrous-oxide reductase: nosZ (L2B55_02100), nosZ (L2B55_07090).

Name of this pathway: Nitrogen cycle - Solitalea lacus
KEGG pathway slas01310
Class: Pathway map
